One subsystem of Achromobacter xylosoxidans GCA_032703345.1 (cristalzucsd/Achromobacter_xylosoxidans), a genome-scale metabolic model of Achromobacter xylosoxidans: 8 reactions and 18 genes.
The model file names no subsystems; reactions are grouped by the subsystem or pathway that their identifiers have in BiGG, VMH, KEGG or MetaCyc, so a group may be only a fragment of its pathway.

1. Glycolaldehyde dehydrogenase, EC 1.2.1.21
   Nicotinamide adenine dinucleotide + H2O + Glycolaldehyde -> 2 H+ + Glycolate + Nicotinamide adenine dinucleotide - reduced  (cytoplasm)
   Genes: G_WOB72268__46__1 or G_WOB74258__46__1 or G_WOB74258__46__1 or G_WOB74258__46__1 or G_WOB75561__46__1 or G_WOB76012__46__1 or G_WOB73279__46__1 or G_WOB73855__46__1

2. Formyltetrahydrofolate deformylase, EC 3.5.1.10
   10-Formyltetrahydrofolate + H2O -> H+ + 5,6,7,8-Tetrahydrofolate + Formate  (cytoplasm)
   Genes: G_WOB74910__46__1

3. Glycine Cleavage System, EC 1.4.4.2, 1.8.1.4, 2.1.2.10
   Nicotinamide adenine dinucleotide + 5,6,7,8-Tetrahydrofolate + Glycine -> Ammonium + 5,10-Methylenetetrahydrofolate + Nicotinamide adenine dinucleotide - reduced + CO2  (cytoplasm)
   Genes: (G_WOB75456__46__1 and G_WOB76301__46__1 and G_WOB76344__46__1 and G_WOB76583__46__1 and G_WOB73428__46__1) or (G_WOB73060__46__1 and G_WOB73058__46__1 and G_WOB73059__46__1)

4. Methylenetetrahydrofolate dehydrogenase (NADP), EC 1.5.1.5
   Nicotinamide adenine dinucleotide phosphate + 5,10-Methylenetetrahydrofolate <-> 5,10-Methenyltetrahydrofolate + Nicotinamide adenine dinucleotide phosphate - reduced  (cytoplasm)
   Genes: G_WOB76340__46__1

5. Methenyltetrahydrofolate cyclohydrolase, EC 3.5.4.9, 1.5.1.15
   H2O + 5,10-Methenyltetrahydrofolate <-> 10-Formyltetrahydrofolate + H+  (cytoplasm)
   Genes: G_WOB76340__46__1

6. Tetrahydrofolate aminomethyltransferase, EC 2.1.2.10
   H2O + 5,10-Methenyltetrahydrofolate -> H+ + 5-Formyltetrahydrofolate  (cytoplasm)
   Genes: G_WOB73060__46__1

7. Aminomethyltransferase, EC 2.1.2.10
   H+ + 5-Formyltetrahydrofolate -> H2O + 5,10-Methenyltetrahydrofolate  (cytoplasm)
   Genes: G_WOB73060__46__1 or G_WOB73657__46__1

8. 5,10-methylenetetrahydrofolate reductase (NADH), EC 1.5.1.20
   2 H+ + 5,10-Methylenetetrahydrofolate + Nicotinamide adenine dinucleotide - reduced -> 5-Methyltetrahydrofolate + Nicotinamide adenine dinucleotide  (cytoplasm)
   Genes: G_WOB73663__46__1

Subsystem: Folate Metabolism